A KEGG organism pathway
Organism: Massilia sp. YMA4 (Prokaryotes > Bacteria > Betaproteobacteria > Massilia)
Derived from the reference map by orthology, which does not show that the pathway is active here.

## Reaction sequence 1
(1) 5-Phospho-alpha-D-ribose 1-diphosphate <=> 1-(5-Phospho-D-ribosyl)-ATP. 1-(5-Phospho-D-ribosyl)-ATP + Diphosphate <=> ATP + 5-Phospho-alpha-D-ribose 1-diphosphate (R01071, EC 2.4.2.17). Catalysed by ATP phosphoribosyltransferase: DPH57_20935; ATP phosphoribosyltransferase regulatory subunit: DPH57_01015.
(2) 1-(5-Phospho-D-ribosyl)-ATP => Phosphoribosyl-AMP. 1-(5-Phospho-D-ribosyl)-ATP + H2O <=> Phosphoribosyl-AMP + Diphosphate (R04035, EC 3.6.1.31). Catalysed by phosphoribosyl-ATP pyrophosphohydrolase: DPH57_20980.
(3) Phosphoribosyl-AMP => 5-(5-Phospho-D-ribosylaminoformimino)-1-(5-phosphoribosyl)-imidazole-4-carboxamide. Phosphoribosyl-AMP + H2O <=> 5-(5-Phospho-D-ribosylaminoformimino)-1-(5-phosphoribosyl)-imidazole-4-carboxamide (R04037, EC 3.5.4.19). Catalysed by phosphoribosyl-AMP cyclohydrolase: DPH57_20975.
(4) 5-(5-Phospho-D-ribosylaminoformimino)-1-(5-phosphoribosyl)-imidazole-4-carboxamide <=> N-(5'-Phospho-D-1'-ribulosylformimino)-5-amino-1-(5''-phospho-D-ribosyl)-4-imidazolecarboxamide (R04640, EC 5.3.1.16). Catalysed by phosphoribosylformimino-5-aminoimidazole carboxamide ribotide isomerase: hisA (DPH57_20965).
(5) N-(5'-Phospho-D-1'-ribulosylformimino)-5-amino-1-(5''-phospho-D-ribosyl)-4-imidazolecarboxamide => D-erythro-1-(Imidazol-4-yl)glycerol 3-phosphate. N-(5'-Phospho-D-1'-ribulosylformimino)-5-amino-1-(5''-phospho-D-ribosyl)-4-imidazolecarboxamide + L-Glutamine <=> D-erythro-1-(Imidazol-4-yl)glycerol 3-phosphate + 1-(5'-Phosphoribosyl)-5-amino-4-imidazolecarboxamide + L-Glutamate (R04558, EC 4.3.2.10). Catalysed by imidazole glycerol-phosphate synthase subunit HisF: DPH57_20970; imidazole glycerol-phosphate synthase subunit HisH: DPH57_20960.
(6) D-erythro-1-(Imidazol-4-yl)glycerol 3-phosphate => 3-(Imidazol-4-yl)-2-oxopropyl phosphate. D-erythro-1-(Imidazol-4-yl)glycerol 3-phosphate <=> 3-(Imidazol-4-yl)-2-oxopropyl phosphate + H2O (R03457, EC 4.2.1.19). Catalysed by imidazoleglycerol-phosphate dehydratase: DPH57_20955.
(7) 3-(Imidazol-4-yl)-2-oxopropyl phosphate <=> L-Histidinol phosphate. L-Histidinol phosphate + 2-Oxoglutarate <=> 3-(Imidazol-4-yl)-2-oxopropyl phosphate + L-Glutamate (R03243, EC 2.6.1.9). Catalysed by histidinol-phosphate aminotransferase: DPH57_12720, DPH57_20950.
(8) L-Histidinol phosphate => L-Histidinol. L-Histidinol phosphate + H2O <=> L-Histidinol + Orthophosphate (R03013, EC 3.1.3.15). Catalysed by histidinol-phosphatase: DPH57_17620.
(9) L-Histidinol => L-Histidinal. L-Histidinol + NAD+ <=> L-Histidinal + NADH + H+ (R03012, EC 1.1.1.23). Catalysed by histidinol dehydrogenase: hisD (DPH57_20940).
(10) L-Histidinal => L-Histidine. L-Histidinal + H2O + NAD+ <=> L-Histidine + NADH + H+ (R01163, EC 1.1.1.23). Catalysed by histidinol dehydrogenase: hisD.

## Reaction sequence 2
(1) L-Histidine => Urocanate. L-Histidine <=> Urocanate + Ammonia (R01168, EC 4.3.1.3). Catalysed by histidine ammonia-lyase: DPH57_14745, hutH (DPH57_16960).
(2) Urocanate => 4-Imidazolone-5-propanoate. 4-Imidazolone-5-propanoate <=> Urocanate + H2O (R02914, EC 4.2.1.49). Catalysed by urocanate hydratase: DPH57_16965.
(3) 4-Imidazolone-5-propanoate => N-Formimino-L-glutamate. 4-Imidazolone-5-propanoate + H2O <=> N-Formimino-L-glutamate (R02288, EC 3.5.2.7). Catalysed by imidazolonepropionase: DPH57_16940.
(4) N-Formimino-L-glutamate => N-Formyl-L-glutamate. N-Formimino-L-glutamate + H2O <=> N-Formyl-L-glutamate + Ammonia (R02286, EC 3.5.3.13). Catalysed by formimidoylglutamate deiminase: DPH57_16950.
(5) N-Formyl-L-glutamate => L-Glutamate. N-Formyl-L-glutamate + H2O <=> Formate + L-Glutamate (R00525, EC 3.5.1.68). Catalysed by N-formylglutamate deformylase: hutG (DPH57_16955).

## Further reactions
  L-Glutamate + L-Cysteine => gamma-L-Glutamyl-L-cysteine. ATP + L-Glutamate + L-Cysteine <=> ADP + Orthophosphate + gamma-L-Glutamyl-L-cysteine (R00894, EC 6.3.2.2). Catalysed by glutamate---cysteine ligase: gshA (DPH57_15925), DPH57_19505.
  L-Histidine => Hercynine. L-Histidine + 3 S-Adenosyl-L-methionine + H+ <=> Hercynine + 3 S-Adenosyl-L-homocysteine (R01169, EC 2.1.1.44). Catalysed by L-histidine Nalpha-methyltransferase: egtD (DPH57_10280).
  Imidazole-4-acetaldehyde => Imidazole-4-acetate. Imidazole-4-acetaldehyde + NAD+ + H2O <=> Imidazole-4-acetate + NADH + H+ (R04065, EC 1.2.1.3). Catalysed by aldehyde dehydrogenase (NAD+): DPH57_14440, DPH57_24730.
  N-Methylhistamine => Methylimidazole acetaldehyde. N-Methylhistamine + H2O + Oxygen <=> Methylimidazole acetaldehyde + Ammonia + Hydrogen peroxide (R04674, EC 1.4.3.4). Catalysed by monoamine oxidase: DPH57_23690.

The pathway described above: Histidine metabolism - Massilia sp. YMA4
KEGG pathway masy00340
Class: Metabolism > Amino acid metabolism

## Modules complete in this genome
  Histidine biosynthesis, PRPP => histidine (M00026)
  Histidine degradation, histidine => N-formiminoglutamate => glutamate (M00045)
